One subsystem of Mus musculus (SchroederLabWSU/ecMMU1868-TPS), a genome-scale metabolic model of Mus musculus: 253 reactions and 87 genes (part 2 of 2).

reaction | equation | compartment | EC | gene rule | PMID
Phosphatidylinositol 4-phosphate 3-kinase | ATP + 1-Phosphatidyl-1D-Myo-Inositol 4-Phosphate + 191212 prot_D3YY41 + 144995 prot_P26450 -> ADP + H+ + 1-Phosphatidyl-1D-Myo-Inositol 3,4-Bisphosphate | cytoplasm | - | Pik3ca and Pik3r1 | -
Phosphatidylinositol 4-phosphate 3-kinase | ATP + 1-Phosphatidyl-1D-Myo-Inositol 4-Phosphate + 0.142753 prot_B7ZNZ7 + 0.52993 prot_Q8C5Q7 -> ADP + H+ + 1-Phosphatidyl-1D-Myo-Inositol 3,4-Bisphosphate | cytoplasm | - | Hcst and Pik3cg | -
Phosphatidylinositol 4-phosphate 3-kinase | ATP + 1-Phosphatidyl-1D-Myo-Inositol 4-Phosphate + 5.20371 prot_P26450 + 2.35858 prot_Q3TNJ8 -> ADP + H+ + 1-Phosphatidyl-1D-Myo-Inositol 3,4-Bisphosphate | cytoplasm | - | Pik3r1 and Pik3cb | -
Phosphatidylinositol 4-phosphate 3-kinase | ATP + 1-Phosphatidyl-1D-Myo-Inositol 4-Phosphate + 191212 prot_D3YY41 + 141087 prot_O08908 -> ADP + H+ + 1-Phosphatidyl-1D-Myo-Inositol 3,4-Bisphosphate | cytoplasm | - | Pik3r2 and Pik3ca | -
Phosphatidylinositol 4-phosphate 3-kinase | ATP + 1-Phosphatidyl-1D-Myo-Inositol 4-Phosphate + 41.8951 prot_B0QZL5 + 28.5144 prot_O08908 -> ADP + H+ + 1-Phosphatidyl-1D-Myo-Inositol 3,4-Bisphosphate | cytoplasm | - | Pik3cd and Pik3r2 | -
Phosphatidylinositol 4-phosphate 3-kinase | ATP + 1-Phosphatidyl-1D-Myo-Inositol 4-Phosphate + 5.6316 prot_A0A6I8MWY4 -> ADP + H+ + 1-Phosphatidyl-1D-Myo-Inositol 3,4-Bisphosphate | cytoplasm | - | Pik3c2b | -
Phosphatidylinositol 4-phosphate 3-kinase | ATP + 1-Phosphatidyl-1D-Myo-Inositol 4-Phosphate + 130.995 prot_Q3UWW7 -> ADP + H+ + 1-Phosphatidyl-1D-Myo-Inositol 3,4-Bisphosphate | cytoplasm | - | Pik3c2a | -
Phosphatidylinositol 4-phosphate 3-kinase | ATP + 1-Phosphatidyl-1D-Myo-Inositol 4-Phosphate + 41.8951 prot_B0QZL5 + 19.1137 prot_Q64143 -> ADP + H+ + 1-Phosphatidyl-1D-Myo-Inositol 3,4-Bisphosphate | cytoplasm | - | Pik3cd and Pik3r3 | -
Phosphatidylinositol 4-phosphate 3-kinase | ATP + 1-Phosphatidyl-1D-Myo-Inositol 4-Phosphate + 41.8951 prot_B0QZL5 + 29.3042 prot_P26450 -> ADP + H+ + 1-Phosphatidyl-1D-Myo-Inositol 3,4-Bisphosphate | cytoplasm | - | Pik3cd and Pik3r1 | -
Phosphatidylinositol 4-phosphate 3-kinase | ATP + 1-Phosphatidyl-1D-Myo-Inositol 4-Phosphate + 2.10073 prot_Q3TNJ8 + 3.02307 prot_Q64143 -> ADP + H+ + 1-Phosphatidyl-1D-Myo-Inositol 3,4-Bisphosphate | cytoplasm | - | Pik3cb and Pik3r3 | -
Phosphatidylinositol 4-phosphate 3-kinase | ATP + 1-Phosphatidyl-1D-Myo-Inositol 4-Phosphate + 191212 prot_D3YY41 + 144995 prot_P26450 -> ADP + H+ + 1-Phosphatidyl-1D-Myo-Inositol 3,4-Bisphosphate | cytoplasm | - | Pik3r1 and Pik3ca | -
Phosphatidylinositol 4-phosphate phospholipase C | H2O + 1-Phosphatidyl-1D-Myo-Inositol 4-Phosphate + 0.308575 prot_Q9Z1B3 -> Diglyceride + H+ + (1R,2R,3R,4R,5R,6S)-2,3,5,6-Tetrahydroxy-4-(Phosphonatooxy)Cyclohexyl Phosphate | cytoplasm | - | Plcb1 | -
Inositol-1,4-bisphosphate 4-phosphatase | H2O + (1R,2R,3R,4R,5R,6S)-2,3,5,6-Tetrahydroxy-4-(Phosphonatooxy)Cyclohexyl Phosphate + 0.912804 prot_standard -> 1D-Myo-Inositol 1-Phosphate + Orthophosphate | cytoplasm | - | - | -
D-myo-Inositol-1,4-bisphosphate 1-phosphohydrolase | H2O + (1R,2R,3R,4R,5R,6S)-2,3,5,6-Tetrahydroxy-4-(Phosphonatooxy)Cyclohexyl Phosphate + 1.32411 prot_P49442 -> 1D-Myo-Inositol 4-Phosphate + Orthophosphate | cytoplasm | 3.1.3.57 | Inpp1 | -
1D-myo-Inositol 4-phosphate phosphohydrolase | H2O + 1D-Myo-Inositol 4-Phosphate + 17.6134 prot_O55023 -> Myo-Inositol + Orthophosphate | cytoplasm | 3.1.3.25 | Impa1 | -
1D-myo-Inositol 4-phosphate phosphohydrolase | H2O + 1D-Myo-Inositol 4-Phosphate + 18.3542 prot_Q91UZ5 -> Myo-Inositol + Orthophosphate | cytoplasm | 3.1.3.25 | Impa2 | -
Phosphatidylinositol 4-phosphate phospholipase C | H2O + 1-Phosphatidyl-1D-Myo-Inositol 4-Phosphate + 5.64205 prot_B2RXA1 -> Diglyceride + H+ + (1R,2R,3R,4R,5R,6S)-2,3,5,6-Tetrahydroxy-4-(Phosphonatooxy)Cyclohexyl Phosphate | cytoplasm | - | Plcxd2 | -
Phosphatidylinositol 4-phosphate phospholipase C | H2O + 1-Phosphatidyl-1D-Myo-Inositol 4-Phosphate + 0.299951 prot_Q91UZ1 -> Diglyceride + H+ + (1R,2R,3R,4R,5R,6S)-2,3,5,6-Tetrahydroxy-4-(Phosphonatooxy)Cyclohexyl Phosphate | cytoplasm | - | Plcb4 | -
Phosphatidylinositol 4-phosphate phospholipase C | H2O + 1-Phosphatidyl-1D-Myo-Inositol 4-Phosphate + 0.331179 prot_A2A4A6 -> Diglyceride + H+ + (1R,2R,3R,4R,5R,6S)-2,3,5,6-Tetrahydroxy-4-(Phosphonatooxy)Cyclohexyl Phosphate | cytoplasm | - | Plcg1 | -
Phosphatidylinositol 4-phosphate phospholipase C | H2O + 1-Phosphatidyl-1D-Myo-Inositol 4-Phosphate + 0.329079 prot_Q8CIH5 -> Diglyceride + H+ + (1R,2R,3R,4R,5R,6S)-2,3,5,6-Tetrahydroxy-4-(Phosphonatooxy)Cyclohexyl Phosphate | cytoplasm | - | Plcg2 | -
Phosphatidylinositol 4-phosphate phospholipase C | H2O + 1-Phosphatidyl-1D-Myo-Inositol 4-Phosphate + 0.299991 prot_A3KGF7 -> Diglyceride + H+ + (1R,2R,3R,4R,5R,6S)-2,3,5,6-Tetrahydroxy-4-(Phosphonatooxy)Cyclohexyl Phosphate | cytoplasm | - | Plcb2 | -
Phosphatidylinositol 4-phosphate phospholipase C | H2O + 1-Phosphatidyl-1D-Myo-Inositol 4-Phosphate + 0.206676 prot_Q8K3R3 -> Diglyceride + H+ + (1R,2R,3R,4R,5R,6S)-2,3,5,6-Tetrahydroxy-4-(Phosphonatooxy)Cyclohexyl Phosphate | cytoplasm | - | Plcd4 | -
Phosphatidylinositol 4-phosphate phospholipase C | H2O + 1-Phosphatidyl-1D-Myo-Inositol 4-Phosphate + 0.568667 prot_Q8K4S1 -> Diglyceride + H+ + (1R,2R,3R,4R,5R,6S)-2,3,5,6-Tetrahydroxy-4-(Phosphonatooxy)Cyclohexyl Phosphate | cytoplasm | - | Plce1 | -
Phosphatidylinositol 4-phosphate phospholipase C | H2O + 1-Phosphatidyl-1D-Myo-Inositol 4-Phosphate + 0.366326 prot_A2AP18 -> Diglyceride + H+ + (1R,2R,3R,4R,5R,6S)-2,3,5,6-Tetrahydroxy-4-(Phosphonatooxy)Cyclohexyl Phosphate | cytoplasm | - | Plch2 | -
Phosphatidylinositol 4-phosphate phospholipase C | H2O + 1-Phosphatidyl-1D-Myo-Inositol 4-Phosphate + 0.197563 prot_Q8K2J0 -> Diglyceride + H+ + (1R,2R,3R,4R,5R,6S)-2,3,5,6-Tetrahydroxy-4-(Phosphonatooxy)Cyclohexyl Phosphate | cytoplasm | - | Plcd3 | -
Phosphatidylinositol 4-phosphate phospholipase C | H2O + 1-Phosphatidyl-1D-Myo-Inositol 4-Phosphate + 0.166363 prot_Q8K4D7 -> Diglyceride + H+ + (1R,2R,3R,4R,5R,6S)-2,3,5,6-Tetrahydroxy-4-(Phosphonatooxy)Cyclohexyl Phosphate | cytoplasm | - | Plcz1 | -
Phosphatidylinositol 4-phosphate phospholipase C | H2O + 1-Phosphatidyl-1D-Myo-Inositol 4-Phosphate + 0.418602 prot_Q4KWH5 -> Diglyceride + H+ + (1R,2R,3R,4R,5R,6S)-2,3,5,6-Tetrahydroxy-4-(Phosphonatooxy)Cyclohexyl Phosphate | cytoplasm | - | Plch1 | -
Phosphatidylinositol 4-phosphate phospholipase C | H2O + 1-Phosphatidyl-1D-Myo-Inositol 4-Phosphate + 4.62698 prot_Q3USB7 -> Diglyceride + H+ + (1R,2R,3R,4R,5R,6S)-2,3,5,6-Tetrahydroxy-4-(Phosphonatooxy)Cyclohexyl Phosphate | cytoplasm | - | Plcl1 | -
Phosphatidylinositol 4-phosphate phospholipase C | H2O + 1-Phosphatidyl-1D-Myo-Inositol 4-Phosphate + 0.311008 prot_P51432 -> Diglyceride + H+ + (1R,2R,3R,4R,5R,6S)-2,3,5,6-Tetrahydroxy-4-(Phosphonatooxy)Cyclohexyl Phosphate | cytoplasm | - | Plcb3 | -
Phosphatidylinositol 4-phosphate phospholipase C | H2O + 1-Phosphatidyl-1D-Myo-Inositol 4-Phosphate + 0.191467 prot_Q8R3B1 -> Diglyceride + H+ + (1R,2R,3R,4R,5R,6S)-2,3,5,6-Tetrahydroxy-4-(Phosphonatooxy)Cyclohexyl Phosphate | cytoplasm | - | Plcd1 | -
Phosphatidylinositol-4-phosphate 4-phosphatase | H2O + 1-Phosphatidyl-1D-Myo-Inositol 4-Phosphate + 0.912804 prot_standard -> 1-Phosphatidyl-1D-Myo-Inositol + Orthophosphate | cytoplasm | - | - | -
Phosphatidylinositol 5-kinase | ATP + 1-Phosphatidyl-1D-Myo-Inositol + 4.45443 prot_P70181 -> ADP + H+ + 1-Phosphatidyl-1D-Myo-Inositol 5-Phosphate | cytoplasm | - | Pip5k1b | -
Phosphatidylinositol-5-phosphate 4-kinase | ATP + 1-Phosphatidyl-1D-Myo-Inositol 5-Phosphate + 4.31949 prot_A0A494BBQ4 -> ADP + H+ + Phosphatidylinositol 4,5-Bisphosphate | cytoplasm | - | Pi4k2a | -
Phosphatidylinositol-4,5-bisphosphate 5-phosphatase | H2O + Phosphatidylinositol 4,5-Bisphosphate + 5.82463 prot_F6X9A4 -> 1-Phosphatidyl-1D-Myo-Inositol 4-Phosphate + Orthophosphate | cytoplasm | - | Inpp5e | -
Phosphatidylinositol-4,5-bisphosphate 5-phosphatase | H2O + Phosphatidylinositol 4,5-Bisphosphate + 0.0852002 prot_Q6NVF0 -> 1-Phosphatidyl-1D-Myo-Inositol 4-Phosphate + Orthophosphate | cytoplasm | - | Ocrl | -
Phosphatidylinositol-4,5-bisphosphate 5-phosphatase | H2O + Phosphatidylinositol 4,5-Bisphosphate + 546.825 prot_Q2VTA1 -> 1-Phosphatidyl-1D-Myo-Inositol 4-Phosphate + Orthophosphate | cytoplasm | - | Synj2 | -
Phosphatidylinositol-4,5-bisphosphate 5-phosphatase | H2O + Phosphatidylinositol 4,5-Bisphosphate + 0.626035 prot_A0A0A0MQG5 -> 1-Phosphatidyl-1D-Myo-Inositol 4-Phosphate + Orthophosphate | cytoplasm | - | Inpp5b | -
Phosphatidylinositol 4,5-bisphosphate phospholipase C | H2O + Phosphatidylinositol 4,5-Bisphosphate + 0.308575 prot_Q9Z1B3 -> Diglyceride + H+ + 1D-Myo-Inositol 1,4,5-Trisphosphate | cytoplasm | - | Plcb1 | -
Inositol-1,4,5-trisphosphate 3-kinase | ATP + 1D-Myo-Inositol 1,4,5-Trisphosphate + 2612.05 prot_Q8R071 -> ADP + H+ + 1D-Myo-Inositol 1,3,4,5-Tetrakisphosphate | cytoplasm | - | Itpka | -
D-myo-Inositol 1,3,4,5-tetrakisphosphate 5-phosphohydrolase | H2O + 1D-Myo-Inositol 1,3,4,5-Tetrakisphosphate + 85.9788 prot_E9Q752 -> 1D-Myo-Inositol 1,3,4-Trisphosphate + Orthophosphate | cytoplasm | - | Inpp5d | -
Inositol-tetrakisphosphate 1-kinase | ATP + 1D-Myo-Inositol 1,3,4-Trisphosphate + 6.72864 prot_A0A087WNL3 -> ADP + H+ + 1D-Myo-Inositol 1,3,4,5-Tetrakisphosphate | cytoplasm | - | Itpk1 | -
D-myo-Inositol 1,3,4,5-tetrakisphosphate 5-phosphohydrolase | H2O + 1D-Myo-Inositol 1,3,4,5-Tetrakisphosphate + 3.78421 prot_A0A338P6C7 -> 1D-Myo-Inositol 1,3,4-Trisphosphate + Orthophosphate | cytoplasm | - | Synj1 | -
Inositol-1,3,4-trisphosphate 4-phosphatase | H2O + 1D-Myo-Inositol 1,3,4-Trisphosphate + 0.912804 prot_standard -> 1D-Myo-Inositol 1,3-Bisphosphate + Orthophosphate | cytoplasm | 3.1.3.66 | - | -
Inositol-1,3-bisphosphate 3-phosphatase | H2O + 1D-Myo-Inositol 1,3-Bisphosphate + 0.912804 prot_standard -> 1D-Myo-Inositol 1-Phosphate + Orthophosphate | cytoplasm | 3.1.3.64 | - | -
D-myo-Inositol 1,3,4-trisphosphate 1-phosphohydrolase | H2O + 1D-Myo-Inositol 1,3,4-Trisphosphate + 1.32411 prot_P49442 -> 1D-Myo-Inositol 3,4-Bisphosphate + Orthophosphate | cytoplasm | 3.1.3.57 | Inpp1 | -
D-myo-Inositol-3,4-bisphosphate 4-phosphohydrolase | H2O + 1D-Myo-Inositol 3,4-Bisphosphate + 2.87524 prot_A0A0A6YXS5 -> 1D-Myo-Inositol 3-Phosphate + Orthophosphate | cytoplasm | 3.1.3.66 | Inpp4a | -
D-myo-Inositol-3,4-bisphosphate 4-phosphohydrolase | H2O + 1D-Myo-Inositol 3,4-Bisphosphate + 7.36517 prot_Q1A6V0 -> 1D-Myo-Inositol 3-Phosphate + Orthophosphate | cytoplasm | 3.1.3.66 | Inpp4b | -
D-myo-Inositol 1,3,4,5-tetrakisphosphate 5-phosphohydrolase | H2O + 1D-Myo-Inositol 1,3,4,5-Tetrakisphosphate + 4.38807 prot_A0A1B0GR64 -> 1D-Myo-Inositol 1,3,4-Trisphosphate + Orthophosphate | cytoplasm | - | Inppl1 | -
D-myo-Inositol 1,3,4,5-tetrakisphosphate 5-phosphohydrolase | H2O + 1D-Myo-Inositol 1,3,4,5-Tetrakisphosphate + 0.0370966 prot_D3Z3P9 -> 1D-Myo-Inositol 1,3,4-Trisphosphate + Orthophosphate | cytoplasm | - | Inpp5j | -
D-myo-Inositol 1,3,4,5-tetrakisphosphate 5-phosphohydrolase | H2O + 1D-Myo-Inositol 1,3,4,5-Tetrakisphosphate + 0.626035 prot_A0A0A0MQG5 -> 1D-Myo-Inositol 1,3,4-Trisphosphate + Orthophosphate | cytoplasm | - | Inpp5b | -
D-myo-Inositol 1,3,4,5-tetrakisphosphate 5-phosphohydrolase | H2O + 1D-Myo-Inositol 1,3,4,5-Tetrakisphosphate + 6.0403 prot_F6X9A4 -> 1D-Myo-Inositol 1,3,4-Trisphosphate + Orthophosphate | cytoplasm | - | Inpp5e | -
D-myo-Inositol 1,3,4,5-tetrakisphosphate 5-phosphohydrolase | H2O + 1D-Myo-Inositol 1,3,4,5-Tetrakisphosphate + 0.0389069 prot_Q7TNC9 -> 1D-Myo-Inositol 1,3,4-Trisphosphate + Orthophosphate | cytoplasm | - | Inpp5a | -
D-myo-Inositol 1,3,4,5-tetrakisphosphate 3-phosphohydrolase | H2O + 1D-Myo-Inositol 1,3,4,5-Tetrakisphosphate + 1.66641 prot_Q8C9C2 -> 1D-Myo-Inositol 1,4,5-Trisphosphate + Orthophosphate | cytoplasm | - | Minpp1 | -
Inositol-1,4,5-trisphosphate 3-kinase | ATP + 1D-Myo-Inositol 1,4,5-Trisphosphate + 3820.15 prot_Q7TS72 -> ADP + H+ + 1D-Myo-Inositol 1,3,4,5-Tetrakisphosphate | cytoplasm | - | Itpkc | -
Inositol-1,4,5-trisphosphate 3-kinase | ATP + 1D-Myo-Inositol 1,4,5-Trisphosphate + 6.47276 prot_B2RXC2 -> ADP + H+ + 1D-Myo-Inositol 1,3,4,5-Tetrakisphosphate | cytoplasm | - | Itpkb | -
D-myo-Inositol-1,4,5-trisphosphate 5-phosphohydrolase | H2O + 1D-Myo-Inositol 1,4,5-Trisphosphate + 83.3333 prot_E9Q752 -> (1R,2R,3R,4R,5R,6S)-2,3,5,6-Tetrahydroxy-4-(Phosphonatooxy)Cyclohexyl Phosphate + Orthophosphate | cytoplasm | - | Inpp5d | -
D-myo-Inositol-1,4,5-trisphosphate 5-phosphohydrolase | H2O + 1D-Myo-Inositol 1,4,5-Trisphosphate + 3.30081 prot_A0A338P6C7 -> (1R,2R,3R,4R,5R,6S)-2,3,5,6-Tetrahydroxy-4-(Phosphonatooxy)Cyclohexyl Phosphate + Orthophosphate | cytoplasm | - | Synj1 | -
D-myo-Inositol-1,4,5-trisphosphate 5-phosphohydrolase | H2O + 1D-Myo-Inositol 1,4,5-Trisphosphate + 4.60943 prot_A0A1B0GR64 -> (1R,2R,3R,4R,5R,6S)-2,3,5,6-Tetrahydroxy-4-(Phosphonatooxy)Cyclohexyl Phosphate + Orthophosphate | cytoplasm | - | Inppl1 | -
D-myo-Inositol-1,4,5-trisphosphate 5-phosphohydrolase | H2O + 1D-Myo-Inositol 1,4,5-Trisphosphate + 0.0435284 prot_D3Z3P9 -> (1R,2R,3R,4R,5R,6S)-2,3,5,6-Tetrahydroxy-4-(Phosphonatooxy)Cyclohexyl Phosphate + Orthophosphate | cytoplasm | - | Inpp5j | -
D-myo-Inositol-1,4,5-trisphosphate 5-phosphohydrolase | H2O + 1D-Myo-Inositol 1,4,5-Trisphosphate + 0.626035 prot_A0A0A0MQG5 -> (1R,2R,3R,4R,5R,6S)-2,3,5,6-Tetrahydroxy-4-(Phosphonatooxy)Cyclohexyl Phosphate + Orthophosphate | cytoplasm | - | Inpp5b | -
D-myo-Inositol-1,4,5-trisphosphate 5-phosphohydrolase | H2O + 1D-Myo-Inositol 1,4,5-Trisphosphate + 7.83266 prot_F6X9A4 -> (1R,2R,3R,4R,5R,6S)-2,3,5,6-Tetrahydroxy-4-(Phosphonatooxy)Cyclohexyl Phosphate + Orthophosphate | cytoplasm | - | Inpp5e | -
D-myo-Inositol-1,4,5-trisphosphate 5-phosphohydrolase | H2O + 1D-Myo-Inositol 1,4,5-Trisphosphate + 0.0389069 prot_Q7TNC9 -> (1R,2R,3R,4R,5R,6S)-2,3,5,6-Tetrahydroxy-4-(Phosphonatooxy)Cyclohexyl Phosphate + Orthophosphate | cytoplasm | - | Inpp5a | -
Phosphatidylinositol 4,5-bisphosphate phospholipase C | H2O + Phosphatidylinositol 4,5-Bisphosphate + 0.191467 prot_Q8R3B1 -> Diglyceride + H+ + 1D-Myo-Inositol 1,4,5-Trisphosphate | cytoplasm | - | Plcd1 | -
Phosphatidylinositol 4,5-bisphosphate phospholipase C | H2O + Phosphatidylinositol 4,5-Bisphosphate + 0.299951 prot_Q91UZ1 -> Diglyceride + H+ + 1D-Myo-Inositol 1,4,5-Trisphosphate | cytoplasm | - | Plcb4 | -
Phosphatidylinositol 4,5-bisphosphate phospholipase C | H2O + Phosphatidylinositol 4,5-Bisphosphate + 0.311008 prot_P51432 -> Diglyceride + H+ + 1D-Myo-Inositol 1,4,5-Trisphosphate | cytoplasm | - | Plcb3 | -
Phosphatidylinositol 4,5-bisphosphate phospholipase C | H2O + Phosphatidylinositol 4,5-Bisphosphate + 4.06701 prot_Q3USB7 -> Diglyceride + H+ + 1D-Myo-Inositol 1,4,5-Trisphosphate | cytoplasm | - | Plcl1 | -
Phosphatidylinositol 4,5-bisphosphate phospholipase C | H2O + Phosphatidylinositol 4,5-Bisphosphate + 4.41032 prot_B2RXA1 -> Diglyceride + H+ + 1D-Myo-Inositol 1,4,5-Trisphosphate | cytoplasm | - | Plcxd2 | -
Phosphatidylinositol 4,5-bisphosphate phospholipase C | H2O + Phosphatidylinositol 4,5-Bisphosphate + 0.418602 prot_Q4KWH5 -> Diglyceride + H+ + 1D-Myo-Inositol 1,4,5-Trisphosphate | cytoplasm | - | Plch1 | -
Phosphatidylinositol 4,5-bisphosphate phospholipase C | H2O + Phosphatidylinositol 4,5-Bisphosphate + 0.329079 prot_Q8CIH5 -> Diglyceride + H+ + 1D-Myo-Inositol 1,4,5-Trisphosphate | cytoplasm | - | Plcg2 | -
Phosphatidylinositol 4,5-bisphosphate phospholipase C | H2O + Phosphatidylinositol 4,5-Bisphosphate + 0.366326 prot_A2AP18 -> Diglyceride + H+ + 1D-Myo-Inositol 1,4,5-Trisphosphate | cytoplasm | - | Plch2 | -
Phosphatidylinositol 4,5-bisphosphate phospholipase C | H2O + Phosphatidylinositol 4,5-Bisphosphate + 0.197563 prot_Q8K2J0 -> Diglyceride + H+ + 1D-Myo-Inositol 1,4,5-Trisphosphate | cytoplasm | - | Plcd3 | -
Phosphatidylinositol 4,5-bisphosphate phospholipase C | H2O + Phosphatidylinositol 4,5-Bisphosphate + 0.166363 prot_Q8K4D7 -> Diglyceride + H+ + 1D-Myo-Inositol 1,4,5-Trisphosphate | cytoplasm | - | Plcz1 | -
Phosphatidylinositol 4,5-bisphosphate phospholipase C | H2O + Phosphatidylinositol 4,5-Bisphosphate + 0.206676 prot_Q8K3R3 -> Diglyceride + H+ + 1D-Myo-Inositol 1,4,5-Trisphosphate | cytoplasm | - | Plcd4 | -
Phosphatidylinositol 4,5-bisphosphate phospholipase C | H2O + Phosphatidylinositol 4,5-Bisphosphate + 0.299991 prot_A3KGF7 -> Diglyceride + H+ + 1D-Myo-Inositol 1,4,5-Trisphosphate | cytoplasm | - | Plcb2 | -
Phosphatidylinositol 4,5-bisphosphate phospholipase C | H2O + Phosphatidylinositol 4,5-Bisphosphate + 0.331179 prot_A2A4A6 -> Diglyceride + H+ + 1D-Myo-Inositol 1,4,5-Trisphosphate | cytoplasm | - | Plcg1 | -
Phosphatidylinositol 4,5-bisphosphate phospholipase C | H2O + Phosphatidylinositol 4,5-Bisphosphate + 0.568667 prot_Q8K4S1 -> Diglyceride + H+ + 1D-Myo-Inositol 1,4,5-Trisphosphate | cytoplasm | - | Plce1 | -
Phosphatidylinositol-5-phosphate 4-kinase | ATP + 1-Phosphatidyl-1D-Myo-Inositol 5-Phosphate + 1.86613 prot_Q6PB48 -> ADP + H+ + Phosphatidylinositol 4,5-Bisphosphate | cytoplasm | - | Pi4kb | -
Phosphatidylinositol phospholipase C | H2O + 1-Phosphatidyl-1D-Myo-Inositol + 0.308575 prot_Q9Z1B3 -> Diglyceride + H+ + 1D-Myo-Inositol 1-Phosphate | cytoplasm | - | Plcb1 | -
Phosphatidylinositol phospholipase C | H2O + 1-Phosphatidyl-1D-Myo-Inositol + 0.0861048 prot_B2RXA1 -> Diglyceride + H+ + 1D-Myo-Inositol 1-Phosphate | cytoplasm | - | Plcxd2 | -
Phosphatidylinositol phospholipase C | H2O + 1-Phosphatidyl-1D-Myo-Inositol + 0.299951 prot_Q91UZ1 -> Diglyceride + H+ + 1D-Myo-Inositol 1-Phosphate | cytoplasm | - | Plcb4 | -
Phosphatidylinositol phospholipase C | H2O + 1-Phosphatidyl-1D-Myo-Inositol + 0.311008 prot_P51432 -> Diglyceride + H+ + 1D-Myo-Inositol 1-Phosphate | cytoplasm | - | Plcb3 | -
Phosphatidylinositol phospholipase C | H2O + 1-Phosphatidyl-1D-Myo-Inositol + 0.273518 prot_Q3USB7 -> Diglyceride + H+ + 1D-Myo-Inositol 1-Phosphate | cytoplasm | - | Plcl1 | -
Phosphatidylinositol phospholipase C | H2O + 1-Phosphatidyl-1D-Myo-Inositol + 0.299991 prot_A3KGF7 -> Diglyceride + H+ + 1D-Myo-Inositol 1-Phosphate | cytoplasm | - | Plcb2 | -
Phosphatidylinositol phospholipase C | H2O + 1-Phosphatidyl-1D-Myo-Inositol + 0.191467 prot_Q8R3B1 -> Diglyceride + H+ + 1D-Myo-Inositol 1-Phosphate | cytoplasm | - | Plcd1 | -
Phosphatidylinositol phospholipase C | H2O + 1-Phosphatidyl-1D-Myo-Inositol + 0.329079 prot_Q8CIH5 -> Diglyceride + H+ + 1D-Myo-Inositol 1-Phosphate | cytoplasm | - | Plcg2 | -
Phosphatidylinositol phospholipase C | H2O + 1-Phosphatidyl-1D-Myo-Inositol + 0.418602 prot_Q4KWH5 -> Diglyceride + H+ + 1D-Myo-Inositol 1-Phosphate | cytoplasm | - | Plch1 | -
Phosphatidylinositol phospholipase C | H2O + 1-Phosphatidyl-1D-Myo-Inositol + 0.197563 prot_Q8K2J0 -> Diglyceride + H+ + 1D-Myo-Inositol 1-Phosphate | cytoplasm | - | Plcd3 | -
Phosphatidylinositol phospholipase C | H2O + 1-Phosphatidyl-1D-Myo-Inositol + 0.166363 prot_Q8K4D7 -> Diglyceride + H+ + 1D-Myo-Inositol 1-Phosphate | cytoplasm | - | Plcz1 | -
Phosphatidylinositol phospholipase C | H2O + 1-Phosphatidyl-1D-Myo-Inositol + 0.206676 prot_Q8K3R3 -> Diglyceride + H+ + 1D-Myo-Inositol 1-Phosphate | cytoplasm | - | Plcd4 | -
Phosphatidylinositol phospholipase C | H2O + 1-Phosphatidyl-1D-Myo-Inositol + 0.366326 prot_A2AP18 -> Diglyceride + H+ + 1D-Myo-Inositol 1-Phosphate | cytoplasm | - | Plch2 | -
Phosphatidylinositol phospholipase C | H2O + 1-Phosphatidyl-1D-Myo-Inositol + 0.331179 prot_A2A4A6 -> Diglyceride + H+ + 1D-Myo-Inositol 1-Phosphate | cytoplasm | - | Plcg1 | -
Phosphatidylinositol phospholipase C | H2O + 1-Phosphatidyl-1D-Myo-Inositol + 0.568667 prot_Q8K4S1 -> Diglyceride + H+ + 1D-Myo-Inositol 1-Phosphate | cytoplasm | - | Plce1 | -
1-Phosphatidylinositol-4-Phosphate 5-Kinase | ATP [Golgi] + 1-Phosphatidyl-1D-Myo-Inositol [Golgi] + 4.45443 prot_P70181 [cytoplasm] -> ADP [Golgi] + H+ [Golgi] + 1-Phosphatidyl-1D-Myo-Inositol 5-Phosphate [Golgi] | several | - | Pip5k1b | -
Phosphatidylinositol-3, 4, 5-Trisphosphate 3-Phosphatase | H2O [Golgi] + 1-Phosphatidyl-1D-Myo-Inositol 5-Phosphate [Golgi] + 0.139172 prot_A0A1B0GS38 [cytoplasm] -> 1-Phosphatidyl-1D-Myo-Inositol [Golgi] + Orthophosphate [Golgi] | several | - | Tpte | -
1-Phosphatidylinositol-4-Phosphate 5-Kinase | ATP [Golgi] + 1-Phosphatidyl-1D-Myo-Inositol [Golgi] + 4.05575 prot_D3YUY3 [cytoplasm] -> ADP [Golgi] + H+ [Golgi] + 1-Phosphatidyl-1D-Myo-Inositol 5-Phosphate [Golgi] | several | - | Pip5k1a | -
Phosphatidylinositol-3, 4, 5-Trisphosphate 3-Phosphatase | H2O [Golgi] + 1-Phosphatidyl-1D-Myo-Inositol 5-Phosphate [Golgi] + 0.435567 prot_Q3UUT8 [cytoplasm] -> 1-Phosphatidyl-1D-Myo-Inositol [Golgi] + Orthophosphate [Golgi] | several | - | Pten | -
1-Phosphatidylinositol-4-Phosphate 5-Kinase | ATP [Golgi] + 1-Phosphatidyl-1D-Myo-Inositol [Golgi] + 3.31817 prot_Q6U7H8 [cytoplasm] -> ADP [Golgi] + H+ [Golgi] + 1-Phosphatidyl-1D-Myo-Inositol 5-Phosphate [Golgi] | several | - | Pip5kl1 | -
1-Phosphatidylinositol-4-Phosphate 5-Kinase | ATP [Golgi] + 1-Phosphatidyl-1D-Myo-Inositol [Golgi] + 5.53231 prot_F8WHW6 [cytoplasm] -> ADP [Golgi] + H+ [Golgi] + 1-Phosphatidyl-1D-Myo-Inositol 5-Phosphate [Golgi] | several | - | Pip5k1c | -
Phosphatidylinositol-3,4,5-trisphosphate 3-phosphatase, nuclear | H2O [nucleus] + 1-Phosphatidyl-1D-Myo-Inositol 3,4,5-Trisphosphate [nucleus] + 0.181947 prot_Q3UUT8 [cytoplasm] -> Phosphatidylinositol 4,5-Bisphosphate [nucleus] + Orthophosphate [nucleus] | several | - | Pten | -
Phosphatidylinositol 4,5-bisphosphate 3-kinase, nuclear | ATP [nucleus] + Phosphatidylinositol 4,5-Bisphosphate [nucleus] + 0.912804 prot_standard [cytoplasm] -> ADP [nucleus] + H+ [nucleus] + 1-Phosphatidyl-1D-Myo-Inositol 3,4,5-Trisphosphate [nucleus] | several | - | - | -
Phosphatidylinositol-3,4,5-trisphosphate 5-phosphatase, nuclear | H2O [nucleus] + 1-Phosphatidyl-1D-Myo-Inositol 3,4,5-Trisphosphate [nucleus] + 0.912804 prot_standard [cytoplasm] -> 1-Phosphatidyl-1D-Myo-Inositol 3,4-Bisphosphate [nucleus] + Orthophosphate [nucleus] | several | - | - | -
Phosphatidylinositol-3,4-bisphosphate 3-phosphatase, nuclear | H2O [nucleus] + 1-Phosphatidyl-1D-Myo-Inositol 3,4-Bisphosphate [nucleus] + 0.912804 prot_standard [cytoplasm] -> 1-Phosphatidyl-1D-Myo-Inositol 4-Phosphate [nucleus] + Orthophosphate [nucleus] | several | - | - | -
Phosphatidylinositol 4-phosphate 3-kinase, nuclear | ATP [nucleus] + 1-Phosphatidyl-1D-Myo-Inositol 4-Phosphate [nucleus] + 0.912804 prot_standard [cytoplasm] -> ADP [nucleus] + H+ [nucleus] + 1-Phosphatidyl-1D-Myo-Inositol 3,4-Bisphosphate [nucleus] | several | - | - | -
Phosphatidylinositol-3,4-bisphosphate 4-phosphatase, nuclear | H2O [nucleus] + 1-Phosphatidyl-1D-Myo-Inositol 3,4-Bisphosphate [nucleus] + 0.912804 prot_standard [cytoplasm] -> 1-Phosphatidyl-1D-Myo-Inositol 3-Phosphate [nucleus] + Orthophosphate [nucleus] | several | - | - | -
Phosphatidylinositol-3-phosphate 3-phosphatase, nuclear | H2O [nucleus] + 1-Phosphatidyl-1D-Myo-Inositol 3-Phosphate [nucleus] + 0.912804 prot_standard [cytoplasm] -> 1-Phosphatidyl-1D-Myo-Inositol [nucleus] + Orthophosphate [nucleus] | several | - | - | -
Phosphatidylinositol 3-kinase, nuclear | ATP [nucleus] + 1-Phosphatidyl-1D-Myo-Inositol [nucleus] + 0.912804 prot_standard [cytoplasm] -> ADP [nucleus] + H+ [nucleus] + 1-Phosphatidyl-1D-Myo-Inositol 3-Phosphate [nucleus] | several | - | - | -
Phosphatidylinositol 3-phosphate 4-kinase, nuclear | ATP [nucleus] + 1-Phosphatidyl-1D-Myo-Inositol 3-Phosphate [nucleus] + 0.912804 prot_standard [cytoplasm] -> ADP [nucleus] + H+ [nucleus] + 1-Phosphatidyl-1D-Myo-Inositol 3,4-Bisphosphate [nucleus] | several | - | - | -
Phosphatidylinositol 3,4-bisphosphate 5-kinase, nuclear | ATP [nucleus] + 1-Phosphatidyl-1D-Myo-Inositol 3,4-Bisphosphate [nucleus] + 0.912804 prot_standard [cytoplasm] -> ADP [nucleus] + H+ [nucleus] + 1-Phosphatidyl-1D-Myo-Inositol 3,4,5-Trisphosphate [nucleus] | several | - | - | -
Phosphatidylinositol 4-kinase, nuclear | ATP [nucleus] + 1-Phosphatidyl-1D-Myo-Inositol [nucleus] + 0.912804 prot_standard [cytoplasm] -> ADP [nucleus] + H+ [nucleus] + 1-Phosphatidyl-1D-Myo-Inositol 4-Phosphate [nucleus] | several | - | - | -
Phosphatidylinositol 4-phosphate 5-kinase, nuclear | ATP [nucleus] + 1-Phosphatidyl-1D-Myo-Inositol 4-Phosphate [nucleus] + 0.912804 prot_standard [cytoplasm] -> ADP [nucleus] + H+ [nucleus] + Phosphatidylinositol 4,5-Bisphosphate [nucleus] | several | - | - | -
Phosphatidylinositol-4,5-bisphosphate 5-phosphatase, nuclear | H2O [nucleus] + Phosphatidylinositol 4,5-Bisphosphate [nucleus] + 0.912804 prot_standard [cytoplasm] -> 1-Phosphatidyl-1D-Myo-Inositol 4-Phosphate [nucleus] + Orthophosphate [nucleus] | several | - | - | -
Phosphatidylinositol 4-phosphate phospholipase C, nucleus | H2O [nucleus] + 1-Phosphatidyl-1D-Myo-Inositol 4-Phosphate [nucleus] + 0.308575 prot_Q9Z1B3 [cytoplasm] -> Diglyceride [nucleus] + H+ [nucleus] + (1R,2R,3R,4R,5R,6S)-2,3,5,6-Tetrahydroxy-4-(Phosphonatooxy)Cyclohexyl Phosphate [nucleus] | several | - | Plcb1 | -
Phosphatidylinositol 5-kinase, nuclear | ATP [nucleus] + 1-Phosphatidyl-1D-Myo-Inositol [nucleus] + 0.912804 prot_standard [cytoplasm] -> ADP [nucleus] + H+ [nucleus] + 1-Phosphatidyl-1D-Myo-Inositol 5-Phosphate [nucleus] | several | - | - | -
Phosphatidylinositol-5-phosphate 4-kinase, nuclear | ATP [nucleus] + 1-Phosphatidyl-1D-Myo-Inositol 5-Phosphate [nucleus] + 0.912804 prot_standard [cytoplasm] -> ADP [nucleus] + H+ [nucleus] + Phosphatidylinositol 4,5-Bisphosphate [nucleus] | several | - | - | -
Phosphatidylinositol phospholipase C, nucleus | H2O [nucleus] + 1-Phosphatidyl-1D-Myo-Inositol [nucleus] + 0.308575 prot_Q9Z1B3 [cytoplasm] -> Diglyceride [nucleus] + H+ [nucleus] + 1D-Myo-Inositol 1-Phosphate [nucleus] | several | - | Plcb1 | -
5 diphosphoinositol 1 2 3 4 6 pentakisphosphate diphosphohydrolase | H2O + 5-Diphosphoinositol Pentakisphosphate + 411.278 prot_Q8BWD2 -> H+ + Myo-Inositol Hexakisphosphate + Orthophosphate | cytoplasm | 3.6.1.52 | Ip6k3 | -
5 diphosphoinositol 1 2 3 4 6 pentakisphosphate synthase | ATP + Myo-Inositol Hexakisphosphate + 478.185 prot_Q80V72 -> ADP + 5-Diphosphoinositol Pentakisphosphate | cytoplasm | 2.7.4.21 | Ip6k2 | -
5 diphosphoinositol 1 2 3 4 6 pentakisphosphate diphosphohydrolase | H2O + 5-Diphosphoinositol Pentakisphosphate + 456.546 prot_Q6PD10 -> H+ + Myo-Inositol Hexakisphosphate + Orthophosphate | cytoplasm | 3.6.1.52 | Ip6k1 | -
5 diphosphoinositol 1 2 3 4 6 pentakisphosphate synthase | ATP + Myo-Inositol Hexakisphosphate + 2120.3 prot_A0A087WPZ7 -> ADP + 5-Diphosphoinositol Pentakisphosphate | cytoplasm | 2.7.4.21 | Ppip5k2 | -
5 diphosphoinositol 1 2 3 4 6 pentakisphosphate synthase | ATP + Myo-Inositol Hexakisphosphate + 411.278 prot_Q8BWD2 -> ADP + 5-Diphosphoinositol Pentakisphosphate | cytoplasm | 2.7.4.21 | Ip6k3 | -
5 diphosphoinositol 1 2 3 4 6 pentakisphosphate synthase | ATP + Myo-Inositol Hexakisphosphate + 0.049553 prot_B0R0E7 -> ADP + 5-Diphosphoinositol Pentakisphosphate | cytoplasm | 2.7.4.21 | Ppip5k1 | -
5 diphosphoinositol 1 2 3 4 6 pentakisphosphate synthase | ATP + Myo-Inositol Hexakisphosphate + 456.546 prot_Q6PD10 -> ADP + 5-Diphosphoinositol Pentakisphosphate | cytoplasm | 2.7.4.21 | Ip6k1 | -

Subsystem: Inositol phosphate metabolism